A KEGG organism pathway
Organism: Flavobacterium collinsii (Prokaryotes > Bacteria > Bacteroidota > Flavobacterium)
Genes are placed on KEGG's reference pathway by orthology. The organism may not use every step.

Reaction sequence 1:
1) ADP => dADP. dADP + Thioredoxin disulfide + H2O <=> Thioredoxin + ADP (R02017, EC 1.17.4.1). Catalysed by ribonucleoside-diphosphate reductase alpha chain: TRV642_0542, nrdZ (TRV642_3079); ribonucleoside-diphosphate reductase beta chain: TRV642_0543, nrdB (TRV642_3078).
2) dADP <=> dATP. ATP + dADP <=> ADP + dATP (R01137, EC 2.7.4.6). Catalysed by nucleoside-diphosphate kinase: ndk (TRV642_4720).
3) New starting compound: GDP => dGDP. dGDP + Thioredoxin disulfide + H2O <=> GDP + Thioredoxin (R02019, EC 1.17.4.1). Catalysed by ribonucleoside-diphosphate reductase alpha chain: TRV642_0542, nrdZ; ribonucleoside-diphosphate reductase beta chain: TRV642_0543, nrdB.
4) dGDP <=> dGTP. ATP + dGDP <=> ADP + dGTP (R01857, EC 2.7.4.6). Catalysed by nucleoside-diphosphate kinase: ndk.
5) New starting compound: CDP => dCDP. dCDP + Thioredoxin disulfide + H2O <=> Thioredoxin + CDP (R02024, EC 1.17.4.1). Catalysed by ribonucleoside-diphosphate reductase alpha chain: TRV642_0542, nrdZ; ribonucleoside-diphosphate reductase beta chain: TRV642_0543, nrdB.
6) dCDP <=> dCTP. ATP + dCDP <=> ADP + dCTP (R02326, EC 2.7.4.6). Catalysed by nucleoside-diphosphate kinase: ndk.
7) New starting compound: UDP <=> dUDP. dUDP + Thioredoxin disulfide + H2O <=> Thioredoxin + UDP (R02018, EC 1.17.4.1). Catalysed by ribonucleoside-diphosphate reductase alpha chain: TRV642_0542, nrdZ; ribonucleoside-diphosphate reductase beta chain: TRV642_0543, nrdB.
8) dUDP <=> dUTP. ATP + dUDP <=> ADP + dUTP (R02331, EC 2.7.4.6). Catalysed by nucleoside-diphosphate kinase: ndk.

Reaction sequence 2:
1) IMP => Xanthosine 5'-phosphate. IMP + NAD+ + H2O <=> Xanthosine 5'-phosphate + NADH + H+ (R01130, EC 1.1.1.205). Catalysed by IMP dehydrogenase: guaB (TRV642_2375).
2) Xanthosine 5'-phosphate => GMP. ATP + Xanthosine 5'-phosphate + Ammonia <=> AMP + Diphosphate + GMP (R01230, EC 6.3.5.2). Catalysed by GMP synthase (glutamine-hydrolysing): guaA (TRV642_2559). Alternatively: ATP + Xanthosine 5'-phosphate + L-Glutamine + H2O <=> AMP + Diphosphate + GMP + L-Glutamate (R01231, EC 6.3.5.2). Catalysed by GMP synthase (glutamine-hydrolysing): guaA.
3) GMP <=> GDP. ATP + GMP <=> ADP + GDP (R00332, EC 2.7.4.8). Catalysed by guanylate kinase: gmk (TRV642_0748).
4) GDP <=> GTP. ATP + GDP <=> ADP + GTP (R00330, EC 2.7.4.6). Catalysed by nucleoside-diphosphate kinase: ndk.

Reaction sequence 3:
1) UMP <=> UDP. ATP + UMP <=> ADP + UDP (R00158, EC 2.7.4.22). Catalysed by uridylate kinase: pyrH (TRV642_0600).
2) UDP <=> UTP. ATP + UDP <=> ADP + UTP (R00156, EC 2.7.4.6). Catalysed by nucleoside-diphosphate kinase: ndk.
3) UTP => CTP. ATP + UTP + Ammonia <=> ADP + Orthophosphate + CTP (R00571, EC 6.3.4.2). Catalysed by CTP synthase: pyrG (TRV642_2589). Alternatively: ATP + UTP + L-Glutamine + H2O <=> ADP + Orthophosphate + CTP + L-Glutamate (R00573, EC 6.3.4.2). Catalysed by CTP synthase: pyrG.
4) CTP <=> CDP. ATP + CDP <=> ADP + CTP (R00570, EC 2.7.4.6). Catalysed by nucleoside-diphosphate kinase: ndk.

Reaction sequence 4:
1) IMP => N6-(1,2-Dicarboxyethyl)-AMP. GTP + IMP + L-Aspartate <=> GDP + Orthophosphate + N6-(1,2-Dicarboxyethyl)-AMP (R01135, EC 6.3.4.4). Catalysed by adenylosuccinate synthase: purA (TRV642_2382).
2) N6-(1,2-Dicarboxyethyl)-AMP => AMP. N6-(1,2-Dicarboxyethyl)-AMP <=> Fumarate + AMP (R01083, EC 4.3.2.2). Catalysed by adenylosuccinate lyase: purB (TRV642_4766).
3) AMP <=> ADP. ATP + AMP <=> 2 ADP (R00127, EC 2.7.4.3). Catalysed by adenylate kinase: adk (TRV642_0422).
4) ADP <=> ATP. ATP + NDP <=> ADP + Nucleoside triphosphate (R00331, EC 2.7.4.6). Catalysed by nucleoside-diphosphate kinase: ndk.

Reaction sequence 5 (genes listed for only part of it):
1) UDP <=> dUDP. Reaction R02018 (TRV642_0542, nrdZ, TRV642_0543, nrdB), as in step 7 of reaction sequence 1.
2) dUDP <=> dUTP. Reaction R02331 (ndk), as in step 8 of reaction sequence 1.
3) dUTP => dUMP. dUTP + H2O <=> dUMP + Diphosphate (R02100, EC 3.6.1.23). Catalysed by dUTP diphosphatase: dut (TRV642_1056).
4) dUMP => dTMP. dUMP + 5,10-Methylenetetrahydrofolate <=> Dihydrofolate + dTMP (R02101, EC 2.1.1.45). Catalysed by thymidylate synthase: thyA (TRV642_1499).
5) dTMP => dTDP. Reaction R02094. No gene is listed for this step.
6) dTDP <=> dTTP. ATP + dTDP <=> ADP + dTTP (R02093, EC 2.7.4.6). Catalysed by nucleoside-diphosphate kinase: ndk.

Reaction sequence 6 (genes listed for only part of it):
1) AMP => IMP. Reaction R00181. No gene is listed for this step.
2) IMP => Inosine. IMP + H2O <=> Inosine + Orthophosphate (R01126, EC 3.1.3.5). Catalysed by 5'-nucleotidase: TRV642_2920; 5'/3'-nucleotidase: surE (TRV642_1427).
3) From the substrate of step 1: AMP => Adenosine. AMP + H2O <=> Adenosine + Orthophosphate (R00183, EC 3.1.3.5). Catalysed by 5'-nucleotidase: TRV642_2920; 5'/3'-nucleotidase: surE.
4) Adenosine => Inosine. Adenosine + H2O <=> Inosine + Ammonia (R01560, EC 3.5.4.4). Catalysed by adenosine deaminase: TRV642_2898.
5) Inosine <=> Hypoxanthine. Inosine + Orthophosphate <=> Hypoxanthine + alpha-D-Ribose 1-phosphate (R01863, EC 2.4.2.1). Catalysed by purine-nucleoside phosphorylase: deoD (TRV642_3198).
6) Hypoxanthine => Xanthine. Reaction R01768 or R01769. No gene is listed for this step.
7) Xanthine => Urate. Reaction R02103 or R02107. No gene is listed for this step.

Reaction sequence 7 (genes listed for only part of it):
1) GMP => Guanosine. GMP + H2O <=> Guanosine + Orthophosphate (R01227, EC 3.1.3.5). Catalysed by 5'-nucleotidase: TRV642_2920; 5'/3'-nucleotidase: surE.
2) Guanosine <=> Guanine. Guanosine + Orthophosphate <=> Guanine + alpha-D-Ribose 1-phosphate (R02147, EC 2.4.2.1). Catalysed by purine-nucleoside phosphorylase: deoD.
3) Guanine => Xanthine. Reaction R01676. No gene is listed for this step.
4) Xanthine => Urate. Reaction R02103 or R02107. No gene is listed for this step.

Further reactions:
* Adenine <=> AMP. AMP + Diphosphate <=> Adenine + 5-Phospho-alpha-D-ribose 1-diphosphate (R00190, EC 2.4.2.7). Catalysed by adenine phosphoribosyltransferase: apt (TRV642_3347).
* Hypoxanthine => IMP. IMP + Diphosphate <=> Hypoxanthine + 5-Phospho-alpha-D-ribose 1-diphosphate (R01132, EC 2.4.2.8). Catalysed by hypoxanthine phosphoribosyltransferase: TRV642_0423.
* GMP => IMP. IMP + Ammonia + NADP+ <=> GMP + NADPH + H+ (R01134, EC 1.7.1.7). Catalysed by GMP reductase: guaC (TRV642_2998).
* dGTP => Deoxyguanosine. dGTP + H2O <=> Deoxyguanosine + Triphosphate (R01856, EC 3.1.5.1). Catalysed by dGTPase: TRV642_1555.
* dGMP => Deoxyguanosine. dGMP + H2O <=> Deoxyguanosine + Orthophosphate (R01968, EC 3.1.3.5). Catalysed by 5'-nucleotidase: TRV642_2920; 5'/3'-nucleotidase: surE.
* Deoxyguanosine <=> Guanine. Deoxyguanosine + Orthophosphate <=> Guanine + 2-Deoxy-D-ribose 1-phosphate (R01969, EC 2.4.2.1). Catalysed by purine-nucleoside phosphorylase: deoD.
* Guanine => GMP. GMP + Diphosphate <=> Guanine + 5-Phospho-alpha-D-ribose 1-diphosphate (R01229, EC 2.4.2.8). Catalysed by hypoxanthine phosphoribosyltransferase: TRV642_0423.
* dGMP <=> dGDP. ATP + dGMP <=> ADP + dGDP (R02090, EC 2.7.4.8). Catalysed by guanylate kinase: gmk.
* Uracil => UMP. UMP + Diphosphate <=> Uracil + 5-Phospho-alpha-D-ribose 1-diphosphate (R00966, EC 2.4.2.9). Catalysed by uracil phosphoribosyltransferase: upp (TRV642_1034); pyrimidine operon attenuation protein / uracil phosphoribosyltransferase: TRV642_0061, pyrR (TRV642_4190).
* UMP => Uridine. UMP + H2O <=> Uridine + Orthophosphate (R00963, EC 3.1.3.5). Catalysed by 5'-nucleotidase: TRV642_2920; 5'/3'-nucleotidase: surE.
* Uridine => UMP. ATP + Uridine <=> ADP + UMP (R00964, EC 2.7.1.48). Catalysed by uridine kinase: udk (TRV642_0007).
* Uridine => UMP. GTP + Uridine <=> GDP + UMP (R00968, EC 2.7.1.48). Catalysed by uridine kinase: udk.
* Uridine <=> Uracil. Uridine + Orthophosphate <=> Uracil + alpha-D-Ribose 1-phosphate (R01876, EC 2.4.2.3). Catalysed by uridine phosphorylase: TRV642_3236.
* CMP => Cytidine. CMP + H2O <=> Cytidine + Orthophosphate (R00511, EC 3.1.3.5). Catalysed by 5'-nucleotidase: TRV642_2920; 5'/3'-nucleotidase: surE.
* Cytidine => CMP. ATP + Cytidine <=> ADP + CMP (R00513, EC 2.7.1.48). Catalysed by uridine kinase: udk.
* CMP <=> CDP. ATP + CMP <=> ADP + CDP (R00512, EC 2.7.4.25). Catalysed by CMP/dCMP kinase: cmk (TRV642_3490).
* Cytidine => CMP. GTP + Cytidine <=> GDP + CMP (R00517, EC 2.7.1.48). Catalysed by uridine kinase: udk.
* Cytidine => Uridine. Cytidine + H2O <=> Uridine + Ammonia (R01878, EC 3.5.4.5). Catalysed by cytidine deaminase: TRV642_1589.
* dCMP => dUMP. dCMP + H2O <=> dUMP + Ammonia (R01663, EC 3.5.4.12). Catalysed by dCMP deaminase: tadA (TRV642_0551).
* dUMP => Deoxyuridine. dUMP + H2O <=> Deoxyuridine + Orthophosphate (R02102, EC 3.1.3.5). Catalysed by 5'-nucleotidase: TRV642_2920; 5'/3'-nucleotidase: surE.
* Deoxyuridine => dUMP. ATP + Deoxyuridine <=> ADP + dUMP (R02099, EC 2.7.1.21). Catalysed by thymidine kinase: tdk (TRV642_0612).
* dCMP => Deoxycytidine. dCMP + H2O <=> Deoxycytidine + Orthophosphate (R01664, EC 3.1.3.5). Catalysed by 5'-nucleotidase: TRV642_2920; 5'/3'-nucleotidase: surE.
* Deoxycytidine => dCMP. ATP + Deoxycytidine <=> ADP + dCMP (R01666, EC 2.7.1.74). Catalysed by deoxyadenosine/deoxycytidine kinase: dck (TRV642_1514).
* dCMP <=> dCDP. ATP + dCMP <=> ADP + dCDP (R01665, EC 2.7.4.25). Catalysed by CMP/dCMP kinase: cmk.
* Deoxycytidine => Deoxyuridine. Deoxycytidine + H2O <=> Deoxyuridine + Ammonia (R02485, EC 3.5.4.5). Catalysed by cytidine deaminase: TRV642_1589.
* dTMP => Thymidine. dTMP + H2O <=> Thymidine + Orthophosphate (R01569, EC 3.1.3.5). Catalysed by 5'-nucleotidase: TRV642_2920; 5'/3'-nucleotidase: surE.
* Thymidine => dTMP. ATP + Thymidine <=> ADP + dTMP (R01567, EC 2.7.1.21). Catalysed by thymidine kinase: tdk.
* dTTP => dTMP. dTTP + H2O <=> dTMP + Diphosphate (R11323, EC 3.6.1.-). Catalysed by nucleoside triphosphate pyrophosphatase: TRV642_3145.
* Adenosine <=> Adenine. Adenosine + Orthophosphate <=> Adenine + alpha-D-Ribose 1-phosphate (R01561, EC 2.4.2.1). Catalysed by purine-nucleoside phosphorylase: deoD.
* Xanthine => Xanthosine 5'-phosphate. Xanthosine 5'-phosphate + Diphosphate <=> Xanthine + 5-Phospho-alpha-D-ribose 1-diphosphate (R02142, EC 2.4.2.8). Catalysed by hypoxanthine phosphoribosyltransferase: TRV642_0423.
* Xanthosine 5'-phosphate => Xanthosine. Xanthosine 5'-phosphate + H2O <=> Xanthosine + Orthophosphate (R02719, EC 3.1.3.5). Catalysed by 5'-nucleotidase: TRV642_2920; 5'/3'-nucleotidase: surE.
* Xanthosine <=> Xanthine. Xanthosine + Orthophosphate <=> Xanthine + alpha-D-Ribose 1-phosphate (R02297, EC 2.4.2.1). Catalysed by purine-nucleoside phosphorylase: deoD.
* UTP => UMP. UTP + H2O <=> UMP + Diphosphate (R00662, EC 3.6.1.-). Catalysed by nucleoside triphosphate pyrophosphatase: TRV642_3145.
* CTP => CMP. CTP + H2O <=> CMP + Diphosphate (R00515, EC 3.6.1.-). Catalysed by nucleoside triphosphate pyrophosphatase: TRV642_3145.
* XTP => Xanthosine 5'-phosphate. XTP + H2O <=> Xanthosine 5'-phosphate + Diphosphate (R02720, EC 3.6.1.66). Catalysed by XTP/dITP diphosphohydrolase: TRV642_2606.
* dIDP <=> dITP. ATP + dIDP <=> ADP + dITP (R03530, EC 2.7.4.6). Catalysed by nucleoside-diphosphate kinase: ndk.
* dITP => 2'-Deoxyinosine 5'-phosphate. dITP + H2O <=> 2'-Deoxyinosine 5'-phosphate + Diphosphate (R03531, EC 3.6.1.66). Catalysed by XTP/dITP diphosphohydrolase: TRV642_2606.
* 2'-Deoxyinosine 5'-phosphate => Deoxyinosine. 2'-Deoxyinosine 5'-phosphate + H2O <=> Deoxyinosine + Orthophosphate (R12958, EC 3.1.3.5). Catalysed by 5'-nucleotidase: TRV642_2920; 5'/3'-nucleotidase: surE.
* Deoxyinosine <=> Hypoxanthine. Deoxyinosine + Orthophosphate <=> Hypoxanthine + 2-Deoxy-D-ribose 1-phosphate (R02748, EC 2.4.2.1). Catalysed by purine-nucleoside phosphorylase: deoD.
* IDP <=> ITP. ATP + IDP <=> ADP + ITP (R00722, EC 2.7.4.6). Catalysed by nucleoside-diphosphate kinase: ndk.
* dAMP <=> dADP. ATP + dAMP <=> ADP + dADP (R01547, EC 2.7.4.3). Catalysed by adenylate kinase: adk.
* dAMP => Deoxyadenosine. dAMP + H2O <=> Deoxyadenosine + Orthophosphate (R02088, EC 3.1.3.5). Catalysed by 5'-nucleotidase: TRV642_2920; 5'/3'-nucleotidase: surE.
* Deoxyadenosine => dAMP. ATP + Deoxyadenosine <=> ADP + dAMP (R02089, EC 2.7.1.76). Catalysed by deoxyadenosine/deoxycytidine kinase: dck.
* Deoxyadenosine => Deoxyinosine. Deoxyadenosine + H2O <=> Deoxyinosine + Ammonia (R02556, EC 3.5.4.4). Catalysed by adenosine deaminase: TRV642_2898.
* Deoxyadenosine <=> Adenine. Deoxyadenosine + Orthophosphate <=> Adenine + 2-Deoxy-D-ribose 1-phosphate (R02557, EC 2.4.2.1). Catalysed by purine-nucleoside phosphorylase: deoD.

Name of this pathway: Nucleotide metabolism - Flavobacterium collinsii
KEGG pathway fcs01232
Class: Pathway map

Modules complete in this genome:
* Adenine ribonucleotide biosynthesis, IMP => ADP,ATP (M00049)
* Guanine ribonucleotide biosynthesis, IMP => GDP,GTP (M00050)
* Pyrimidine ribonucleotide biosynthesis, UMP => UDP/UTP,CDP/CTP (M00052)
* Deoxyribonucleotide biosynthesis, ADP/GDP/CDP/UDP => dATP/dGTP/dCTP/dUTP (M00053)
